AGORA2 Enterococcus faecalis TX0027: Lysine metabolism
Organism: Enterococcus faecalis TX0027
11 reactions and 14 genes.

1. Lysine biosynthesis AAA pathway 2/AcetylCoA to Lysine
   N2-Acetyl-L-aminoadipyl-delta-phosphate + NADPH -> N2-Acetyl-L-aminoadipate semialdehyde + NADP+ + phosphate  (cytosol)
   Genes: WP_002399334.1 or HMPREF9501_RS14425

2. N2-(D-1-carboxylethyl)-L-lysine:NADP+ oxidoreductase (L-lysine-forming)
   H2O + Lysopine + NADP+ <-> H+ + L-lysine + NADPH + Pyruvate  (cytosol)
   Genes: HMPREF9501_RS10945 or WP_002355848.1 or WP_002362189.1 or HMPREF9501_RS18010

3. lysine decarboxylase, EC 4.1.1.18
   H+ + L-lysine -> 1,5-Diaminopentane + CO2  (cytosol)

4. 4-hydroxy-tetrahydrodipicolinate synthase
   L-Aspartate 4-semialdehyde + Pyruvate <-> 4-hydroxy-tetrahydrodipicolinate + H2O + H+  (cytosol)
   Genes: 749498.3.2140.peg

5. 4-hydroxy-tetrahydrodipicolinate reductase
   4-hydroxy-tetrahydrodipicolinate + H+ + NADH <-> H2O + NAD+ + 2,3,4,5-Tetrahydrodipicolinate  (cytosol)
   Genes: 749498.3.275.peg

6. L,L-diaminopimelate aminotransferase (irreversible)
   L-glutamate + H2O + H+ + 2,3,4,5-Tetrahydrodipicolinate -> LL-2,6-Diaminoheptanedioate + 2-Oxoglutarate  (cytosol)
   Genes: 749498.3.2185.peg

7. diaminopimelate epimerase, EC 5.1.1.7
   LL-2,6-Diaminoheptanedioate <-> meso-2,6-Diaminoheptanedioate  (cytosol)
   Genes: WP_002364932.1 or HMPREF9501_RS12015

8. Acetyl-L,L-diaminopimelate aminotransferase, EC 2.6.1.-
   2-Oxoglutarate + N6-Acetyl-LL-2,6-diaminoheptanedioate <-> N Acetyl L 2 amino 6 oxopimelate + L-glutamate  (cytosol)
   Genes: 749498.3.2184.peg

9. 2,3,4,5-Tetrahydrodipicolinate:NAD+ oxidoreductase
   NAD+ + 2,3,4,5-Tetrahydrodipicolinate <-> 2,3-Dihydrodipicolinate + H+ + NADH  (cytosol)
   Genes: WP_002391225.1

10. dihydrodipicolinate reductase (NADPH), EC 1.3.1.26
   2,3-Dihydrodipicolinate + H+ + NADPH -> NADP+ + 2,3,4,5-Tetrahydrodipicolinate  (cytosol)
   Genes: WP_002391225.1

11. N-acetyl-L,L-diaminopimelate deacetylase irreversible
   H2O + N6-Acetyl-LL-2,6-diaminoheptanedioate -> LL-2,6-Diaminoheptanedioate + Acetate  (cytosol)
   Genes: 749498.3.1673_17.peg